Phenylalanine metabolism in Hoylesella timonensis 4401737 = DSM 22865 = JCM 15640
Subsystem of 1122992.3 (emmamglass/bacterialvaginosis_interactions), a genome-scale metabolic model of Hoylesella timonensis 4401737 = DSM 22865 = JCM 15640. It holds 9 reactions and 9 genes.
The model file names no subsystems; reactions are grouped by the subsystem or pathway that their identifiers have in BiGG, VMH, KEGG or MetaCyc, so a group may be only a fragment of its pathway.
Gene identifiers with a prefix, such as nib:GU926_05075, appear to be sequence matches in KEGG and can belong to other species.

1. N-Benzoylglycine amidohydrolase, EC 3.5.1.32
   Hippurate + H2O ⇌ Benzoate + Glycine  (cytosol)
   Genes: nib:GU926_05075

2. 2-phenylacetamide amidohydrolase, EC 3.5.1.4
   2-Phenylacetamide + H2O + H+ ⇌ PACT + NH3  (cytosol)
   Genes: lagg:B0E33_10030

3. Phenylacetate-Coa Ligase, EC 6.2.1.30
   ATP + CoA + PACT → PPi + AMP + 2 H+ + Phenylacetyl-CoA  (cytosol)
   Genes: dba:Dbac_1405

4. Phenylacetyl-Coa:Oxygen Oxidoreductase (1,2-Epoxidizing), EC 1.14.13.149
   Phenylacetyl-CoA + NADPH + O2 + H+ → 2-(1,2-Epoxy-1,2-dihydrophenyl)acetyl-CoA + H2O + NADP  (cytosol)
   Genes: fpn:ABE65_003785

5. Aldehyde:NADP+ oxidoreductase, EC 1.2.1.5
   H2O + NADP + alpha-Tolualdehyde ⇌ NADPH + H+ + PACT  (cytosol)

6. Phenylalanine Transaminase, EC 2.6.1.1, 2.6.1.5, 2.6.1.57
   Phenylpyruvate + L-Glutamate ⇌ L-Phenylalanine + 2-Oxoglutarate  (cytosol)
   Genes: mdv:C5Q96_00430 or pdt:Prede_0674 or poc:NCTC13071_02327

7. Caffeoyl-CoA O-methyltransferase, EC 2.1.1.104
   Caffeoyl-CoA + S-Adenosyl-L-methionine ⇌ Feruloyl-CoA + S-Adenosyl-homocysteine + H+  (cytosol)
   Genes: pit:PIN17_A0739

8. 3-oxo-5,6-dehydrosuberyl-CoA thiolase, EC 2.3.1.16
   (5Z)-7-carboxy-3-oxohept-5-enoyl-CoA + CoA ⇌ 5-Carboxy-2-pentenoyl-CoA + Acetyl-CoA  (cytosol)
   Genes: aalg:AREALGSMS7_02917

9. 2-(1,2-Epoxy-1,2-Dihydrophenyl)Acetyl-Coa Isomerase, EC 5.3.3.18
   2-Oxepin-2(3H)-ylideneacetyl-CoA → 2-(1,2-Epoxy-1,2-dihydrophenyl)acetyl-CoA  (cytosol)
   Genes: aalg:AREALGSMS7_02917